One subsystem of AGORA2 Peptoniphilus lacrimalis DSM 7455, a genome-scale metabolic model of Peptoniphilus lacrimalis DSM 7455, version 2.01: 10 reactions and 9 genes.
Reactions are grouped by the subsystem they have in other AGORA2 strains.

- D-Glutamate ⇌ L-glutamate in the cytoplasm. glutamate racemase (EC 5.1.1.3), encoded by 1122949.3.1444.peg.
- ATP + L-glutamate + Ammonium → ADP + L-glutamine + H+ + phosphate in the cytoplasm. Glutamine Synthetase (EC 6.3.1.2), encoded by 1122949.3.842_19.peg.
- L-glutamine + H2O → L-glutamate + Ammonium in the cytoplasm. glutaminase (EC 1.4.1.13, 1.4.7.1, 3.5.1.2, 3.5.1.38, 4.3.3.6, 6.3.4.2, 6.3.5.2, 6.3.5.4, 6.3.5.5), encoded by 1122949.3.1149.peg.
- L-glutamate + H+ → 4-Aminobutanoate + CO2 in the cytoplasm. Glutamate Decarboxylase (EC 4.1.1.15), encoded by g.29655.CDS.1640.
- L-glutamate + H2O + NAD+ → 2-Oxoglutarate + H+ + NADH + Ammonium in the cytoplasm. glutamate dehydrogenase (NAD) (EC 1.4.1.4), encoded by 1122949.3.223_6.peg.
- L-glutamate + H2O + NADP+ ⇌ 2-Oxoglutarate + H+ + NADPH + Ammonium in the cytoplasm. glutamate dehydrogenase (NADP) (EC 1.4.1.4), encoded by 1122949.3.223_2.peg.
- 2 L-glutamate + NADP+ ⇌ 2-Oxoglutarate + L-glutamine + H+ + NADPH in the cytoplasm. L-Glutamate:NADP+ oxidoreductase (transaminating) (EC 1.4.1.13), encoded by g.29655.CDS.1214 and unknown gene.
- 2-Oxoglutarate + L-glutamine + H+ + NADH → 2 L-glutamate + NAD+ in the cytoplasm. glutamate synthase (NADH2) (EC 1.4.1.13), encoded by 1122949.3.970_1.peg.
- 2-Oxoglutarate + L-glutamine + H+ + NADPH → 2 L-glutamate + NADP+ in the cytoplasm. glutamate synthase (NADPH) (EC 1.4.1.13), encoded by 1122949.3.peg.970.
- 1-Pyrroline-5-carboxylate + 2 H2O + NAD+ → L-glutamate + H+ + NADH in the cytoplasm. 1-pyrroline-5-carboxylate dehydrogenase (EC 1.5.1.12), no gene assigned.

Subsystem: Glutamate metabolism